Fatty acid biosynthesis in an organism or community that the file does not name
Subsystem of 1496.3073.PATRIC.KEGGprot.bhi (csbl/cdifficile_diet_interactions), a genome-scale metabolic model of an organism or community that the file does not name. It holds 22 reactions and 15 genes.
The model file names no subsystems; reactions are grouped by the subsystem or pathway that their identifiers have in BiGG, VMH, KEGG or MetaCyc, so a group may be only a fragment of its pathway.
The model names genes by KEGG entries, such as cdf:CD630_19390. These are probably homologs, not this organism's own genes.

1. ACCOACr, EC 6.4.1.2
   ATP + Acetyl-CoA + H2CO3 => Malonyl-CoA + ADP + Phosphate + H+  (cytosol)
   Genes: cdf:CD630_19390 or cdf:CD630_19370 or cdf:CD630_19360 or cdf:CD630_19380

2. 3-Oxo-Dodecanoyl-[Acyl-Carrier Protein] Reductase, EC 1.1.1.100, 2.3.1.85, 2.3.1.86
   D-3-Hydroxydodecanoyl-[acp] + NADP <=> 3-oxododecanoyl-acp + NADPH  (cytosol)
   Genes: bhy:BHWA1_00910 or cdf:CD630_11820 or cdf:CD630_25770 or dwd:DSCW_59070

3. 3-oxo-dodecanoyl-[acyl-carrier protein] synthase, EC 2.3.1.179, 2.3.1.180, 2.3.1.41
   Decanoyl-ACP + Malonyl-acyl-carrierprotein- <=> CO2 + 3-oxododecanoyl-acp + ACP  (cytosol)
   Genes: cdf:CD630_11840

4. 3-oxo-hexanoyl-[acyl-carrier protein] synthase, EC 2.3.1.179, 2.3.1.180, 2.3.1.41
   Butyryl-ACP + Malonyl-acyl-carrierprotein- <=> ACP + CO2 + 3-Oxohexanoyl-[acp]  (cytosol)
   Genes: cdf:CD630_11840

5. 3-Hydroxyhexanoyl-[Acyl-Carrier Protein] Reductase, EC 1.1.1.100, 2.3.1.85, 2.3.1.86
   D-3-Hydroxyhexanoyl-[acp] + NADP <=> 3-Oxohexanoyl-[acp] + NADPH  (cytosol)
   Genes: bhy:BHWA1_00910 or cdf:CD630_11820 or cdf:CD630_25770 or dwd:DSCW_59070

6. 3-oxo-decanoyl-[acyl-carrier protein] synthase, EC 2.3.1.179, 2.3.1.180, 2.3.1.41
   Octanoyl-ACP + Malonyl-acyl-carrierprotein- <=> 3-oxodecanoyl-acp + CO2 + ACP  (cytosol)
   Genes: cdf:CD630_11840

7. Beta-Ketoacyl-Acp Synthetase, EC 2.3.1.179, 2.3.1.180, 2.3.1.41
   Dodecanoyl-ACP + Malonyl-acyl-carrierprotein- <=> CO2 + 3-oxotetradecanoyl-acp + ACP  (cytosol)
   Genes: cdf:CD630_11840

8. 3-Oxo-Meristoyl-[Acyl-Carrier Protein] Reductase, EC 1.1.1.100, 2.3.1.85, 2.3.1.86
   HMA + NADP <=> 3-oxotetradecanoyl-acp + NADPH  (cytosol)
   Genes: bhy:BHWA1_00910 or cdf:CD630_11820 or cdf:CD630_25770 or dwd:DSCW_59070

9. 3-oxo-octanoyl-[acyl-carrier protein] synthase, EC 2.3.1.179, 2.3.1.180, 2.3.1.41
   Hexanoyl-ACP + H+ + Malonyl-acyl-carrierprotein- <=> 3-oxooctanoyl-acp + CO2 + ACP  (cytosol)
   Genes: cdf:CD630_11840

10. Acetoacetyl-[Acyl-Carrier Protein] Synthase, EC 2.3.1.179, 2.3.1.180, 2.3.1.41
   Acetyl-ACP + Malonyl-acyl-carrierprotein- <=> Acetoacetyl-ACP + CO2 + ACP  (cytosol)
   Genes: cdf:CD630_11840

11. 3-Oxoacyl-[Acyl-Carrier-Protein] Synthase Homolog, EC 2.3.1.-, 2.3.1.179, 2.3.1.41
   hexadecanoyl-acp + H+ + Malonyl-acyl-carrierprotein- <=> 3-Oxostearoyl-[acp] + CO2 + ACP  (cytosol)
   Genes: cdf:CD630_11840

12. Acyl-Coenzyme A Ligase, EC 6.2.1.3
   Palmitate + ATP + CoA => Palmitoyl-CoA + PPi + AMP + H+  (cytosol)
   Genes: cdy:F3K33_18190 or ipo:Ilyop_2170 or csr:Cspa_c50310 or bgm:CAL15_20670

13. Fatty-Acid Synthase, EC 2.3.1.85, 2.3.1.86, 4.2.1.58
   (R)-3-Hydroxyoctanoyl-[acyl-carrier protein] <=> (2E)-Octenoyl-[acp] + H2O  (cytosol)
   Genes: cdf:CD630_01280

14. Trans Oct-2-Enoyl-[Acp] Reductase, EC 1.3.1.9, 2.3.1.86
   NAD + Octanoyl-ACP <=> NADH + H+ + (2E)-Octenoyl-[acp]  (cytosol)
   Genes: cdf:CD630_11800

15. Fatty-Acid Synthase, EC 2.3.1.85, 2.3.1.86, 4.2.1.58
   D-3-Hydroxyhexanoyl-[acp] <=> (2E)-Hexenoyl-[acp] + H2O  (cytosol)
   Genes: cdf:CD630_01280

16. Trans Hex-2-Enoyl-[Acp]-Reductase, EC 1.3.1.9, 2.3.1.86
   NAD + Hexanoyl-ACP <=> NADH + H+ + (2E)-Hexenoyl-[acp]  (cytosol)
   Genes: cdf:CD630_11800

17. Fatty-Acid Synthase, EC 2.3.1.85, 2.3.1.86, 4.2.1.58
   (R)-3-Hydroxydecanoyl-[acyl-carrier protein] <=> (2E)-Decenoyl-[acp] + H2O + H+  (cytosol)
   Genes: cdf:CD630_01280

18. Crotonoyl-[Acyl-Carrier-Protein] Hydratase, EC 4.2.1.58
   (R)-3-Hydroxybutanoyl-[acyl-carrier protein] <=> But-2-enoyl-[acyl-carrier protein] + H2O  (cytosol)
   Genes: cdf:CD630_01280

19. Fatty-Acid Synthase, EC 2.3.1.85, 2.3.1.86, 4.2.1.58
   D-3-Hydroxydodecanoyl-[acp] <=> (2E)-Dodecenoyl-[acp] + H2O  (cytosol)
   Genes: cdf:CD630_01280

20. Trans Dodec-2-Enoyl-[Acp] Reductase, EC 1.3.1.9, 2.3.1.86
   NAD + Dodecanoyl-ACP <=> NADH + 2 H+ + (2E)-Dodecenoyl-[acp]  (cytosol)
   Genes: cdf:CD630_11800

21. Fatty-Acid Synthase, EC 2.3.1.85, 2.3.1.86, 4.2.1.59
   HMA <=> (2E)-Tetradecenoyl-[acp] + H2O  (cytosol)
   Genes: cdf:CD630_01280

22. Fatty-Acid Synthase, EC 2.3.1.85, 2.3.1.86, 4.2.1.61
   R-3-hydroxypalmitoyl-acyl-carrierprotein- + 2 H+ <=> (2E)-Hexadecenoyl-[acp] + H2O  (cytosol)
   Genes: cdf:CD630_01280